Organism: Homo sapiens

Pathways:
De Novo Triacylglycerol Biosynthesis TG(i-20:0/i-15:0/10:0) (SMP40446); De Novo Triacylglycerol Biosynthesis TG(i-20:0/i-15:0/12:0) (SMP40447); De Novo Triacylglycerol Biosynthesis TG(i-20:0/i-15:0/13:0) (SMP40448); De Novo Triacylglycerol Biosynthesis TG(i-20:0/i-15:0/14:0) (SMP40449); De Novo Triacylglycerol Biosynthesis TG(i-20:0/i-15:0/15:0) (SMP40450); De Novo Triacylglycerol Biosynthesis TG(i-20:0/i-15:0/16:0) (SMP40451); De Novo Triacylglycerol Biosynthesis TG(i-20:0/i-15:0/17:0) (SMP40452); De Novo Triacylglycerol Biosynthesis TG(i-20:0/i-15:0/18:0) (SMP40453); De Novo Triacylglycerol Biosynthesis TG(i-20:0/i-15:0/19:0) (SMP40454); De Novo Triacylglycerol Biosynthesis TG(i-20:0/i-15:0/20:0) (SMP40455); De Novo Triacylglycerol Biosynthesis TG(i-20:0/i-15:0/21:0) (SMP40456); De Novo Triacylglycerol Biosynthesis TG(i-20:0/i-15:0/22:0) (SMP40457); De Novo Triacylglycerol Biosynthesis TG(i-20:0/i-15:0/8:0) (SMP40458); De Novo Triacylglycerol Biosynthesis TG(i-20:0/i-15:0/a-13:0) (SMP40459); De Novo Triacylglycerol Biosynthesis TG(i-20:0/i-15:0/a-15:0) (SMP40460); De Novo Triacylglycerol Biosynthesis TG(i-20:0/i-15:0/a-17:0) (SMP40461); De Novo Triacylglycerol Biosynthesis TG(i-20:0/i-15:0/a-21:0) (SMP40462); De Novo Triacylglycerol Biosynthesis TG(i-20:0/i-15:0/a-25:0) (SMP40463); De Novo Triacylglycerol Biosynthesis TG(i-20:0/i-15:0/i-12:0) (SMP40464); De Novo Triacylglycerol Biosynthesis TG(i-20:0/i-15:0/i-13:0) (SMP40465); De Novo Triacylglycerol Biosynthesis TG(i-20:0/i-15:0/i-14:0) (SMP40466); De Novo Triacylglycerol Biosynthesis TG(i-20:0/i-15:0/i-15:0) (SMP40467); De Novo Triacylglycerol Biosynthesis TG(i-20:0/i-15:0/i-16:0) (SMP40468); De Novo Triacylglycerol Biosynthesis TG(i-20:0/i-15:0/i-17:0) (SMP40469); De Novo Triacylglycerol Biosynthesis TG(i-20:0/i-15:0/i-18:0) (SMP40470); De Novo Triacylglycerol Biosynthesis TG(i-20:0/i-15:0/i-19:0) (SMP40471); De Novo Triacylglycerol Biosynthesis TG(i-20:0/i-15:0/i-21:0) (SMP40472); De Novo Triacylglycerol Biosynthesis TG(i-20:0/i-15:0/i-22:0) (SMP40473); De Novo Triacylglycerol Biosynthesis TG(i-20:0/i-15:0/i-24:0) (SMP40474); De Novo Triacylglycerol Biosynthesis TG(i-20:0/i-16:0/10:0) (SMP40475); De Novo Triacylglycerol Biosynthesis TG(i-20:0/i-16:0/12:0) (SMP40476); De Novo Triacylglycerol Biosynthesis TG(i-20:0/i-16:0/13:0) (SMP40477); De Novo Triacylglycerol Biosynthesis TG(i-20:0/i-16:0/14:0) (SMP40478); De Novo Triacylglycerol Biosynthesis TG(i-20:0/i-16:0/15:0) (SMP40479); De Novo Triacylglycerol Biosynthesis TG(i-20:0/i-16:0/16:0) (SMP40480); De Novo Triacylglycerol Biosynthesis TG(i-20:0/i-16:0/17:0) (SMP40481); De Novo Triacylglycerol Biosynthesis TG(i-20:0/i-16:0/18:0) (SMP40482); De Novo Triacylglycerol Biosynthesis TG(i-20:0/i-16:0/19:0) (SMP40483); De Novo Triacylglycerol Biosynthesis TG(i-20:0/i-16:0/20:0) (SMP40484); De Novo Triacylglycerol Biosynthesis TG(i-20:0/i-16:0/21:0) (SMP40485); De Novo Triacylglycerol Biosynthesis TG(i-20:0/i-16:0/22:0) (SMP40486); De Novo Triacylglycerol Biosynthesis TG(i-20:0/i-16:0/8:0) (SMP40487); De Novo Triacylglycerol Biosynthesis TG(i-20:0/i-16:0/a-13:0) (SMP40488); De Novo Triacylglycerol Biosynthesis TG(i-20:0/i-16:0/a-15:0) (SMP40489); De Novo Triacylglycerol Biosynthesis TG(i-20:0/i-16:0/a-17:0) (SMP40490); De Novo Triacylglycerol Biosynthesis TG(i-20:0/i-16:0/a-21:0) (SMP40491); De Novo Triacylglycerol Biosynthesis TG(i-20:0/i-16:0/a-25:0) (SMP40492); De Novo Triacylglycerol Biosynthesis TG(i-20:0/i-16:0/i-12:0) (SMP40493); De Novo Triacylglycerol Biosynthesis TG(i-20:0/i-16:0/i-13:0) (SMP40494); De Novo Triacylglycerol Biosynthesis TG(i-20:0/i-16:0/i-14:0) (SMP40495); De Novo Triacylglycerol Biosynthesis TG(i-20:0/i-16:0/i-15:0) (SMP40496); De Novo Triacylglycerol Biosynthesis TG(i-20:0/i-16:0/i-16:0) (SMP40497); De Novo Triacylglycerol Biosynthesis TG(i-20:0/i-16:0/i-17:0) (SMP40498); De Novo Triacylglycerol Biosynthesis TG(i-20:0/i-16:0/i-18:0) (SMP40499); De Novo Triacylglycerol Biosynthesis TG(i-20:0/i-16:0/i-19:0) (SMP40500); De Novo Triacylglycerol Biosynthesis TG(i-20:0/i-16:0/i-21:0) (SMP40501); De Novo Triacylglycerol Biosynthesis TG(i-20:0/i-16:0/i-22:0) (SMP40502); De Novo Triacylglycerol Biosynthesis TG(i-20:0/i-16:0/i-24:0) (SMP40503); De Novo Triacylglycerol Biosynthesis TG(i-20:0/i-17:0/10:0) (SMP40504); De Novo Triacylglycerol Biosynthesis TG(i-20:0/i-17:0/12:0) (SMP40505); De Novo Triacylglycerol Biosynthesis TG(i-20:0/i-17:0/13:0) (SMP40506); De Novo Triacylglycerol Biosynthesis TG(i-20:0/i-17:0/14:0) (SMP40507); De Novo Triacylglycerol Biosynthesis TG(i-20:0/i-17:0/15:0) (SMP40508); De Novo Triacylglycerol Biosynthesis TG(i-20:0/i-17:0/16:0) (SMP40509); De Novo Triacylglycerol Biosynthesis TG(i-20:0/i-17:0/17:0) (SMP40510); De Novo Triacylglycerol Biosynthesis TG(i-20:0/i-17:0/18:0) (SMP40511); De Novo Triacylglycerol Biosynthesis TG(i-20:0/i-17:0/19:0) (SMP40512); De Novo Triacylglycerol Biosynthesis TG(i-20:0/i-17:0/20:0) (SMP40513); De Novo Triacylglycerol Biosynthesis TG(i-20:0/i-17:0/21:0) (SMP40514); De Novo Triacylglycerol Biosynthesis TG(i-20:0/i-17:0/22:0) (SMP40515); De Novo Triacylglycerol Biosynthesis TG(i-20:0/i-17:0/8:0) (SMP40516); De Novo Triacylglycerol Biosynthesis TG(i-20:0/i-17:0/a-13:0) (SMP40517); De Novo Triacylglycerol Biosynthesis TG(i-20:0/i-17:0/a-15:0) (SMP40518); De Novo Triacylglycerol Biosynthesis TG(i-20:0/i-17:0/a-17:0) (SMP40519); De Novo Triacylglycerol Biosynthesis TG(i-20:0/i-17:0/a-21:0) (SMP40520); De Novo Triacylglycerol Biosynthesis TG(i-20:0/i-17:0/a-25:0) (SMP40521); De Novo Triacylglycerol Biosynthesis TG(i-20:0/i-17:0/i-12:0) (SMP40522); De Novo Triacylglycerol Biosynthesis TG(i-20:0/i-17:0/i-13:0) (SMP40523); De Novo Triacylglycerol Biosynthesis TG(i-20:0/i-17:0/i-14:0) (SMP40524); De Novo Triacylglycerol Biosynthesis TG(i-20:0/i-17:0/i-15:0) (SMP40525); De Novo Triacylglycerol Biosynthesis TG(i-20:0/i-17:0/i-16:0) (SMP40526); De Novo Triacylglycerol Biosynthesis TG(i-20:0/i-17:0/i-17:0) (SMP40527); De Novo Triacylglycerol Biosynthesis TG(i-20:0/i-17:0/i-18:0) (SMP40528); De Novo Triacylglycerol Biosynthesis TG(i-20:0/i-17:0/i-19:0) (SMP40529); De Novo Triacylglycerol Biosynthesis TG(i-20:0/i-17:0/i-21:0) (SMP40530); De Novo Triacylglycerol Biosynthesis TG(i-20:0/i-17:0/i-22:0) (SMP40531); De Novo Triacylglycerol Biosynthesis TG(i-20:0/i-17:0/i-24:0) (SMP40532); De Novo Triacylglycerol Biosynthesis TG(i-20:0/i-18:0/10:0) (SMP40533); De Novo Triacylglycerol Biosynthesis TG(i-20:0/i-18:0/12:0) (SMP40534); De Novo Triacylglycerol Biosynthesis TG(i-20:0/i-18:0/13:0) (SMP40535); De Novo Triacylglycerol Biosynthesis TG(i-20:0/i-18:0/14:0) (SMP40536); De Novo Triacylglycerol Biosynthesis TG(i-20:0/i-18:0/15:0) (SMP40537); De Novo Triacylglycerol Biosynthesis TG(i-20:0/i-18:0/16:0) (SMP40538); De Novo Triacylglycerol Biosynthesis TG(i-20:0/i-18:0/17:0) (SMP40539); De Novo Triacylglycerol Biosynthesis TG(i-20:0/i-18:0/18:0) (SMP40540); De Novo Triacylglycerol Biosynthesis TG(i-20:0/i-18:0/19:0) (SMP40541); De Novo Triacylglycerol Biosynthesis TG(i-20:0/i-18:0/20:0) (SMP40542); De Novo Triacylglycerol Biosynthesis TG(i-20:0/i-18:0/21:0) (SMP40543); De Novo Triacylglycerol Biosynthesis TG(i-20:0/i-18:0/22:0) (SMP40544); De Novo Triacylglycerol Biosynthesis TG(i-20:0/i-18:0/8:0) (SMP40545); De Novo Triacylglycerol Biosynthesis TG(i-20:0/i-18:0/a-13:0) (SMP40546); De Novo Triacylglycerol Biosynthesis TG(i-20:0/i-18:0/a-15:0) (SMP40547); De Novo Triacylglycerol Biosynthesis TG(i-20:0/i-18:0/a-17:0) (SMP40548); De Novo Triacylglycerol Biosynthesis TG(i-20:0/i-18:0/a-21:0) (SMP40549); De Novo Triacylglycerol Biosynthesis TG(i-20:0/i-18:0/a-25:0) (SMP40550); De Novo Triacylglycerol Biosynthesis TG(i-20:0/i-18:0/i-12:0) (SMP40551); De Novo Triacylglycerol Biosynthesis TG(i-20:0/i-18:0/i-13:0) (SMP40552); De Novo Triacylglycerol Biosynthesis TG(i-20:0/i-18:0/i-14:0) (SMP40553); De Novo Triacylglycerol Biosynthesis TG(i-20:0/i-18:0/i-15:0) (SMP40554); De Novo Triacylglycerol Biosynthesis TG(i-20:0/i-18:0/i-16:0) (SMP40555); De Novo Triacylglycerol Biosynthesis TG(i-20:0/i-18:0/i-17:0) (SMP40556); De Novo Triacylglycerol Biosynthesis TG(i-20:0/i-18:0/i-18:0) (SMP40557); De Novo Triacylglycerol Biosynthesis TG(i-20:0/i-18:0/i-19:0) (SMP40558); De Novo Triacylglycerol Biosynthesis TG(i-20:0/i-18:0/i-21:0) (SMP40559); De Novo Triacylglycerol Biosynthesis TG(i-20:0/i-18:0/i-22:0) (SMP40560); De Novo Triacylglycerol Biosynthesis TG(i-20:0/i-18:0/i-24:0) (SMP40561); De Novo Triacylglycerol Biosynthesis TG(i-20:0/i-19:0/10:0) (SMP40562); De Novo Triacylglycerol Biosynthesis TG(i-20:0/i-19:0/12:0) (SMP40563); De Novo Triacylglycerol Biosynthesis TG(i-20:0/i-19:0/13:0) (SMP40564); De Novo Triacylglycerol Biosynthesis TG(i-20:0/i-19:0/14:0) (SMP40565); De Novo Triacylglycerol Biosynthesis TG(i-20:0/i-19:0/15:0) (SMP40566); De Novo Triacylglycerol Biosynthesis TG(i-20:0/i-19:0/16:0) (SMP40567); De Novo Triacylglycerol Biosynthesis TG(i-20:0/i-19:0/17:0) (SMP40568); De Novo Triacylglycerol Biosynthesis TG(i-20:0/i-19:0/18:0) (SMP40569); De Novo Triacylglycerol Biosynthesis TG(i-20:0/i-19:0/19:0) (SMP40570); De Novo Triacylglycerol Biosynthesis TG(i-20:0/i-19:0/20:0) (SMP40571); De Novo Triacylglycerol Biosynthesis TG(i-20:0/i-19:0/21:0) (SMP40572); De Novo Triacylglycerol Biosynthesis TG(i-20:0/i-19:0/22:0) (SMP40573); De Novo Triacylglycerol Biosynthesis TG(i-20:0/i-19:0/8:0) (SMP40574); De Novo Triacylglycerol Biosynthesis TG(i-20:0/i-19:0/a-13:0) (SMP40575); De Novo Triacylglycerol Biosynthesis TG(i-20:0/i-19:0/a-15:0) (SMP40576); De Novo Triacylglycerol Biosynthesis TG(i-20:0/i-19:0/a-17:0) (SMP40577); De Novo Triacylglycerol Biosynthesis TG(i-20:0/i-19:0/a-21:0) (SMP40578); De Novo Triacylglycerol Biosynthesis TG(i-20:0/i-19:0/a-25:0) (SMP40579); De Novo Triacylglycerol Biosynthesis TG(i-20:0/i-19:0/i-12:0) (SMP40580); De Novo Triacylglycerol Biosynthesis TG(i-20:0/i-19:0/i-13:0) (SMP40581); De Novo Triacylglycerol Biosynthesis TG(i-20:0/i-19:0/i-14:0) (SMP40582); De Novo Triacylglycerol Biosynthesis TG(i-20:0/i-19:0/i-15:0) (SMP40583); De Novo Triacylglycerol Biosynthesis TG(i-20:0/i-19:0/i-16:0) (SMP40584); De Novo Triacylglycerol Biosynthesis TG(i-20:0/i-19:0/i-17:0) (SMP40585); De Novo Triacylglycerol Biosynthesis TG(i-20:0/i-19:0/i-18:0) (SMP40586); De Novo Triacylglycerol Biosynthesis TG(i-20:0/i-19:0/i-19:0) (SMP40587); De Novo Triacylglycerol Biosynthesis TG(i-20:0/i-19:0/i-21:0) (SMP40588); De Novo Triacylglycerol Biosynthesis TG(i-20:0/i-19:0/i-22:0) (SMP40589); De Novo Triacylglycerol Biosynthesis TG(i-20:0/i-19:0/i-24:0) (SMP40590); De Novo Triacylglycerol Biosynthesis TG(i-20:0/i-20:0/10:0) (SMP40591); De Novo Triacylglycerol Biosynthesis TG(i-20:0/i-20:0/12:0) (SMP40592); De Novo Triacylglycerol Biosynthesis TG(i-20:0/i-20:0/13:0) (SMP40593); De Novo Triacylglycerol Biosynthesis TG(i-20:0/i-20:0/14:0) (SMP40594); De Novo Triacylglycerol Biosynthesis TG(i-20:0/i-20:0/15:0) (SMP40595); De Novo Triacylglycerol Biosynthesis TG(i-20:0/i-20:0/16:0) (SMP40596); De Novo Triacylglycerol Biosynthesis TG(i-20:0/i-20:0/17:0) (SMP40597); De Novo Triacylglycerol Biosynthesis TG(i-20:0/i-20:0/18:0) (SMP40598); De Novo Triacylglycerol Biosynthesis TG(i-20:0/i-20:0/19:0) (SMP40599); De Novo Triacylglycerol Biosynthesis TG(i-20:0/i-20:0/20:0) (SMP40600); De Novo Triacylglycerol Biosynthesis TG(i-20:0/i-20:0/21:0) (SMP40601); De Novo Triacylglycerol Biosynthesis TG(i-20:0/i-20:0/22:0) (SMP40602); De Novo Triacylglycerol Biosynthesis TG(i-20:0/i-20:0/8:0) (SMP40603); De Novo Triacylglycerol Biosynthesis TG(i-20:0/i-20:0/a-13:0) (SMP40604); De Novo Triacylglycerol Biosynthesis TG(i-20:0/i-20:0/a-15:0) (SMP40605); De Novo Triacylglycerol Biosynthesis TG(i-20:0/i-20:0/a-17:0) (SMP40606); De Novo Triacylglycerol Biosynthesis TG(i-20:0/i-20:0/a-21:0) (SMP40607); De Novo Triacylglycerol Biosynthesis TG(i-20:0/i-20:0/a-25:0) (SMP40608); De Novo Triacylglycerol Biosynthesis TG(i-20:0/i-20:0/i-12:0) (SMP40609); De Novo Triacylglycerol Biosynthesis TG(i-20:0/i-20:0/i-13:0) (SMP40610); De Novo Triacylglycerol Biosynthesis TG(i-20:0/i-20:0/i-14:0) (SMP40611); De Novo Triacylglycerol Biosynthesis TG(i-20:0/i-20:0/i-15:0) (SMP40612); De Novo Triacylglycerol Biosynthesis TG(i-20:0/i-20:0/i-16:0) (SMP40613); De Novo Triacylglycerol Biosynthesis TG(i-20:0/i-20:0/i-17:0) (SMP40614); De Novo Triacylglycerol Biosynthesis TG(i-20:0/i-20:0/i-18:0) (SMP40615); De Novo Triacylglycerol Biosynthesis TG(i-20:0/i-20:0/i-19:0) (SMP40616); De Novo Triacylglycerol Biosynthesis TG(i-20:0/i-20:0/i-20:0) (SMP40617); De Novo Triacylglycerol Biosynthesis TG(i-20:0/i-20:0/i-21:0) (SMP40618); De Novo Triacylglycerol Biosynthesis TG(i-20:0/i-20:0/i-22:0) (SMP40619); De Novo Triacylglycerol Biosynthesis TG(i-20:0/i-20:0/i-24:0) (SMP40620); De Novo Triacylglycerol Biosynthesis TG(i-20:0/i-21:0/10:0) (SMP40621); De Novo Triacylglycerol Biosynthesis TG(i-20:0/i-21:0/12:0) (SMP40622); De Novo Triacylglycerol Biosynthesis TG(i-20:0/i-21:0/13:0) (SMP40623); De Novo Triacylglycerol Biosynthesis TG(i-20:0/i-21:0/14:0) (SMP40624); De Novo Triacylglycerol Biosynthesis TG(i-20:0/i-21:0/15:0) (SMP40625); De Novo Triacylglycerol Biosynthesis TG(i-20:0/i-21:0/16:0) (SMP40626); De Novo Triacylglycerol Biosynthesis TG(i-20:0/i-21:0/17:0) (SMP40627); De Novo Triacylglycerol Biosynthesis TG(i-20:0/i-21:0/18:0) (SMP40628); De Novo Triacylglycerol Biosynthesis TG(i-20:0/i-21:0/19:0) (SMP40629); De Novo Triacylglycerol Biosynthesis TG(i-20:0/i-21:0/20:0) (SMP40630); De Novo Triacylglycerol Biosynthesis TG(i-20:0/i-21:0/21:0) (SMP40631); De Novo Triacylglycerol Biosynthesis TG(i-20:0/i-21:0/22:0) (SMP40632); De Novo Triacylglycerol Biosynthesis TG(i-20:0/i-21:0/8:0) (SMP40633); De Novo Triacylglycerol Biosynthesis TG(i-20:0/i-21:0/a-13:0) (SMP40634); De Novo Triacylglycerol Biosynthesis TG(i-20:0/i-21:0/a-15:0) (SMP40635); De Novo Triacylglycerol Biosynthesis TG(i-20:0/i-21:0/a-17:0) (SMP40636); De Novo Triacylglycerol Biosynthesis TG(i-20:0/i-21:0/a-21:0) (SMP40637); De Novo Triacylglycerol Biosynthesis TG(i-20:0/i-21:0/a-25:0) (SMP40638); De Novo Triacylglycerol Biosynthesis TG(i-20:0/i-21:0/i-12:0) (SMP40639); De Novo Triacylglycerol Biosynthesis TG(i-20:0/i-21:0/i-13:0) (SMP40640); De Novo Triacylglycerol Biosynthesis TG(i-20:0/i-21:0/i-14:0) (SMP40641); De Novo Triacylglycerol Biosynthesis TG(i-20:0/i-21:0/i-15:0) (SMP40642); De Novo Triacylglycerol Biosynthesis TG(i-20:0/i-21:0/i-16:0) (SMP40643); De Novo Triacylglycerol Biosynthesis TG(i-20:0/i-21:0/i-17:0) (SMP40644); De Novo Triacylglycerol Biosynthesis TG(i-20:0/i-21:0/i-18:0) (SMP40645); De Novo Triacylglycerol Biosynthesis TG(i-20:0/i-21:0/i-19:0) (SMP40646); De Novo Triacylglycerol Biosynthesis TG(i-20:0/i-21:0/i-21:0) (SMP40647); De Novo Triacylglycerol Biosynthesis TG(i-20:0/i-21:0/i-22:0) (SMP40648); De Novo Triacylglycerol Biosynthesis TG(i-20:0/i-21:0/i-24:0) (SMP40649); De Novo Triacylglycerol Biosynthesis TG(i-20:0/i-22:0/10:0) (SMP40650); De Novo Triacylglycerol Biosynthesis TG(i-20:0/i-22:0/12:0) (SMP40651); De Novo Triacylglycerol Biosynthesis TG(i-20:0/i-22:0/13:0) (SMP40652); De Novo Triacylglycerol Biosynthesis TG(i-20:0/i-22:0/14:0) (SMP40653); De Novo Triacylglycerol Biosynthesis TG(i-20:0/i-22:0/15:0) (SMP40654); De Novo Triacylglycerol Biosynthesis TG(i-20:0/i-22:0/16:0) (SMP40655); De Novo Triacylglycerol Biosynthesis TG(i-20:0/i-22:0/17:0) (SMP40656); De Novo Triacylglycerol Biosynthesis TG(i-20:0/i-22:0/18:0) (SMP40657); De Novo Triacylglycerol Biosynthesis TG(i-20:0/i-22:0/19:0) (SMP40658); De Novo Triacylglycerol Biosynthesis TG(i-20:0/i-22:0/20:0) (SMP40659); De Novo Triacylglycerol Biosynthesis TG(i-20:0/i-22:0/21:0) (SMP40660); De Novo Triacylglycerol Biosynthesis TG(i-20:0/i-22:0/22:0) (SMP40661); De Novo Triacylglycerol Biosynthesis TG(i-20:0/i-22:0/8:0) (SMP40662); De Novo Triacylglycerol Biosynthesis TG(i-20:0/i-22:0/a-13:0) (SMP40663); De Novo Triacylglycerol Biosynthesis TG(i-20:0/i-22:0/a-15:0) (SMP40664); De Novo Triacylglycerol Biosynthesis TG(i-20:0/i-22:0/a-17:0) (SMP40665); De Novo Triacylglycerol Biosynthesis TG(i-20:0/i-22:0/a-21:0) (SMP40666); De Novo Triacylglycerol Biosynthesis TG(i-20:0/i-22:0/a-25:0) (SMP40667); De Novo Triacylglycerol Biosynthesis TG(i-20:0/i-22:0/i-12:0) (SMP40668); De Novo Triacylglycerol Biosynthesis TG(i-20:0/i-22:0/i-13:0) (SMP40669); De Novo Triacylglycerol Biosynthesis TG(i-20:0/i-22:0/i-14:0) (SMP40670); De Novo Triacylglycerol Biosynthesis TG(i-20:0/i-22:0/i-15:0) (SMP40671); De Novo Triacylglycerol Biosynthesis TG(i-20:0/i-22:0/i-16:0) (SMP40672); De Novo Triacylglycerol Biosynthesis TG(i-20:0/i-22:0/i-17:0) (SMP40673); De Novo Triacylglycerol Biosynthesis TG(i-20:0/i-22:0/i-18:0) (SMP40674); De Novo Triacylglycerol Biosynthesis TG(i-20:0/i-22:0/i-19:0) (SMP40675); De Novo Triacylglycerol Biosynthesis TG(i-20:0/i-22:0/i-21:0) (SMP40676); De Novo Triacylglycerol Biosynthesis TG(i-20:0/i-22:0/i-22:0) (SMP40677); De Novo Triacylglycerol Biosynthesis TG(i-20:0/i-22:0/i-24:0) (SMP40678); De Novo Triacylglycerol Biosynthesis TG(i-20:0/i-24:0/10:0) (SMP40679); De Novo Triacylglycerol Biosynthesis TG(i-20:0/i-24:0/12:0) (SMP40680); De Novo Triacylglycerol Biosynthesis TG(i-20:0/i-24:0/13:0) (SMP40681); De Novo Triacylglycerol Biosynthesis TG(i-20:0/i-24:0/14:0) (SMP40682); De Novo Triacylglycerol Biosynthesis TG(i-20:0/i-24:0/15:0) (SMP40683); De Novo Triacylglycerol Biosynthesis TG(i-20:0/i-24:0/16:0) (SMP40684); De Novo Triacylglycerol Biosynthesis TG(i-20:0/i-24:0/17:0) (SMP40685); De Novo Triacylglycerol Biosynthesis TG(i-20:0/i-24:0/18:0) (SMP40686); De Novo Triacylglycerol Biosynthesis TG(i-20:0/i-24:0/19:0) (SMP40687); De Novo Triacylglycerol Biosynthesis TG(i-20:0/i-24:0/20:0) (SMP40688); De Novo Triacylglycerol Biosynthesis TG(i-20:0/i-24:0/21:0) (SMP40689); De Novo Triacylglycerol Biosynthesis TG(i-20:0/i-24:0/22:0) (SMP40690); De Novo Triacylglycerol Biosynthesis TG(i-20:0/i-24:0/8:0) (SMP40691); De Novo Triacylglycerol Biosynthesis TG(i-20:0/i-24:0/a-13:0) (SMP40692); De Novo Triacylglycerol Biosynthesis TG(i-20:0/i-24:0/a-15:0) (SMP40693); De Novo Triacylglycerol Biosynthesis TG(i-20:0/i-24:0/a-17:0) (SMP40694); De Novo Triacylglycerol Biosynthesis TG(i-20:0/i-24:0/a-21:0) (SMP40695); De Novo Triacylglycerol Biosynthesis TG(i-20:0/i-24:0/a-25:0) (SMP40696); De Novo Triacylglycerol Biosynthesis TG(i-20:0/i-24:0/i-12:0) (SMP40697); De Novo Triacylglycerol Biosynthesis TG(i-20:0/i-24:0/i-13:0) (SMP40698); De Novo Triacylglycerol Biosynthesis TG(i-20:0/i-24:0/i-14:0) (SMP40699); De Novo Triacylglycerol Biosynthesis TG(i-20:0/i-24:0/i-15:0) (SMP40700); De Novo Triacylglycerol Biosynthesis TG(i-20:0/i-24:0/i-16:0) (SMP40701); De Novo Triacylglycerol Biosynthesis TG(i-20:0/i-24:0/i-17:0) (SMP40702); De Novo Triacylglycerol Biosynthesis TG(i-20:0/i-24:0/i-18:0) (SMP40703); De Novo Triacylglycerol Biosynthesis TG(i-20:0/i-24:0/i-19:0) (SMP40704); De Novo Triacylglycerol Biosynthesis TG(i-20:0/i-24:0/i-21:0) (SMP40705); De Novo Triacylglycerol Biosynthesis TG(i-20:0/i-24:0/i-22:0) (SMP40706); De Novo Triacylglycerol Biosynthesis TG(i-20:0/i-24:0/i-24:0) (SMP40707); De Novo Triacylglycerol Biosynthesis TG(i-21:0/10:0/10:0) (SMP40708); De Novo Triacylglycerol Biosynthesis TG(i-21:0/10:0/12:0) (SMP40709); De Novo Triacylglycerol Biosynthesis TG(i-21:0/10:0/13:0) (SMP40710); De Novo Triacylglycerol Biosynthesis TG(i-21:0/10:0/14:0) (SMP40711); De Novo Triacylglycerol Biosynthesis TG(i-21:0/10:0/15:0) (SMP40712); De Novo Triacylglycerol Biosynthesis TG(i-21:0/10:0/16:0) (SMP40713); De Novo Triacylglycerol Biosynthesis TG(i-21:0/10:0/17:0) (SMP40714); De Novo Triacylglycerol Biosynthesis TG(i-21:0/10:0/18:0) (SMP40715); De Novo Triacylglycerol Biosynthesis TG(i-21:0/10:0/19:0) (SMP40716); De Novo Triacylglycerol Biosynthesis TG(i-21:0/10:0/20:0) (SMP40717); De Novo Triacylglycerol Biosynthesis TG(i-21:0/10:0/21:0) (SMP40718); De Novo Triacylglycerol Biosynthesis TG(i-21:0/10:0/22:0) (SMP40719); De Novo Triacylglycerol Biosynthesis TG(i-21:0/10:0/8:0) (SMP40720); De Novo Triacylglycerol Biosynthesis TG(i-21:0/10:0/a-13:0) (SMP40721); De Novo Triacylglycerol Biosynthesis TG(i-21:0/10:0/a-15:0) (SMP40722); De Novo Triacylglycerol Biosynthesis TG(i-21:0/10:0/a-17:0) (SMP40723); De Novo Triacylglycerol Biosynthesis TG(i-21:0/10:0/a-21:0) (SMP40724); De Novo Triacylglycerol Biosynthesis TG(i-21:0/10:0/a-25:0) (SMP40725); De Novo Triacylglycerol Biosynthesis TG(i-21:0/10:0/i-12:0) (SMP40726); De Novo Triacylglycerol Biosynthesis TG(i-21:0/10:0/i-13:0) (SMP40727); De Novo Triacylglycerol Biosynthesis TG(i-21:0/10:0/i-14:0) (SMP40728); De Novo Triacylglycerol Biosynthesis TG(i-21:0/10:0/i-15:0) (SMP40729); De Novo Triacylglycerol Biosynthesis TG(i-21:0/10:0/i-16:0) (SMP40730); De Novo Triacylglycerol Biosynthesis TG(i-21:0/10:0/i-17:0) (SMP40731); De Novo Triacylglycerol Biosynthesis TG(i-21:0/10:0/i-18:0) (SMP40732); De Novo Triacylglycerol Biosynthesis TG(i-21:0/10:0/i-19:0) (SMP40733); De Novo Triacylglycerol Biosynthesis TG(i-21:0/10:0/i-20:0) (SMP40734); De Novo Triacylglycerol Biosynthesis TG(i-21:0/10:0/i-22:0) (SMP40735); De Novo Triacylglycerol Biosynthesis TG(i-21:0/10:0/i-24:0) (SMP40736); De Novo Triacylglycerol Biosynthesis TG(i-21:0/12:0/10:0) (SMP40737); De Novo Triacylglycerol Biosynthesis TG(i-21:0/12:0/12:0) (SMP40738); De Novo Triacylglycerol Biosynthesis TG(i-21:0/12:0/13:0) (SMP40739); De Novo Triacylglycerol Biosynthesis TG(i-21:0/12:0/14:0) (SMP40740); De Novo Triacylglycerol Biosynthesis TG(i-21:0/12:0/15:0) (SMP40741); De Novo Triacylglycerol Biosynthesis TG(i-21:0/12:0/16:0) (SMP40742); De Novo Triacylglycerol Biosynthesis TG(i-21:0/12:0/17:0) (SMP40743); De Novo Triacylglycerol Biosynthesis TG(i-21:0/12:0/18:0) (SMP40744); De Novo Triacylglycerol Biosynthesis TG(i-21:0/12:0/19:0) (SMP40745); De Novo Triacylglycerol Biosynthesis TG(i-21:0/12:0/20:0) (SMP40746); De Novo Triacylglycerol Biosynthesis TG(i-21:0/12:0/21:0) (SMP40747); De Novo Triacylglycerol Biosynthesis TG(i-21:0/12:0/22:0) (SMP40748); De Novo Triacylglycerol Biosynthesis TG(i-21:0/12:0/8:0) (SMP40749); De Novo Triacylglycerol Biosynthesis TG(i-21:0/12:0/a-13:0) (SMP40750); De Novo Triacylglycerol Biosynthesis TG(i-21:0/12:0/a-15:0) (SMP40751); De Novo Triacylglycerol Biosynthesis TG(i-21:0/12:0/a-17:0) (SMP40752); De Novo Triacylglycerol Biosynthesis TG(i-21:0/12:0/a-21:0) (SMP40753); De Novo Triacylglycerol Biosynthesis TG(i-21:0/12:0/a-25:0) (SMP40754); De Novo Triacylglycerol Biosynthesis TG(i-21:0/12:0/i-12:0) (SMP40755); De Novo Triacylglycerol Biosynthesis TG(i-21:0/12:0/i-13:0) (SMP40756); De Novo Triacylglycerol Biosynthesis TG(i-21:0/12:0/i-14:0) (SMP40757); De Novo Triacylglycerol Biosynthesis TG(i-21:0/12:0/i-15:0) (SMP40758); De Novo Triacylglycerol Biosynthesis TG(i-21:0/12:0/i-16:0) (SMP40759); De Novo Triacylglycerol Biosynthesis TG(i-21:0/12:0/i-17:0) (SMP40760); De Novo Triacylglycerol Biosynthesis TG(i-21:0/12:0/i-18:0) (SMP40761); De Novo Triacylglycerol Biosynthesis TG(i-21:0/12:0/i-19:0) (SMP40762); De Novo Triacylglycerol Biosynthesis TG(i-21:0/12:0/i-20:0) (SMP40763); De Novo Triacylglycerol Biosynthesis TG(i-21:0/12:0/i-22:0) (SMP40764); De Novo Triacylglycerol Biosynthesis TG(i-21:0/12:0/i-24:0) (SMP40765)

Protein: Glycerol-3-phosphate acyltransferase 1, mitochondrial (gene GPAM, UniProt Q9HCL2, HMDBP00838, locus 10q25.2); also called GPAT-1 (part 154 of 163)